AGORA 1.03 Escherichia coli O157:H7 str. Sakai: Lysine metabolism
Organism: Escherichia coli O157:H7 str. Sakai
15 reactions and 9 genes.

1. 6-Amino-2-oxohexanoate cyclation
   6-amino-2-oxohexanoic acid ⇌ 1-piperideine-2-carboxylate + H2O  (cytosol)

2. dihydrodipicolinate synthase
   L-Aspartate 4-semialdehyde + pyruvate → 2,3-Dihydrodipicolinate + 2 H2O + H+  (cytosol)
   Genes: 386585.9.peg.3489

3. dihydrodipicolinate reductase (NADPH), EC 1.3.1.26
   2,3-Dihydrodipicolinate + H+ + NADPH → NADP+ + 2,3,4,5-Tetrahydrodipicolinate  (cytosol)
   Genes: 386585.9.peg.129

4. tetrahydrodipicolinate succinylase, EC 2.3.1.117
   H2O + Succinyl-CoA + 2,3,4,5-Tetrahydrodipicolinate → CoA + N-Succinyl-2-L-amino-6-oxoheptanedioate  (cytosol)
   Genes: 386585.9.peg.269

5. succinyldiaminopimelate transaminase, EC 2.6.1.17
   2-Oxoglutarate + N-Succinyl-LL-2,6-diaminoheptanedioate ⇌ L-glutamate(1-) + N-Succinyl-2-L-amino-6-oxoheptanedioate  (cytosol)
   Genes: 386585.9.peg.4394

6. 5-aminopentanoate:2-oxoglutarate aminotransferase, EC 2.6.1.48
   5-Aminopentanoate + 2-Oxoglutarate ⇌ L-glutamate(1-) + 5-Oxopentanoate  (cytosol)

7. glutarate-semialdehyde:NAD+ oxidoreductase, EC 1.2.1.20
   H2O + NAD+ + 5-Oxopentanoate ⇌ Glutarate + 2 H+ + NADH  (cytosol)

8. glutaryl-CoA synthetase, EC 6.2.1.6
   ATP + CoA + Glutarate → ADP + glutaryl-CoA(5-) + phosphate  (cytosol)

9. L-2-Amino-6-oxopimelate conversion to 2,3,4,5-Tetrahydrodipicolinate (spontaneous)
   L-2-Amino-6-oxopimelate → H2O + H+ + 2,3,4,5-Tetrahydrodipicolinate  (cytosol)

10. succinyl-diaminopimelate desuccinylase, EC 3.5.1.18
   H2O + N-Succinyl-LL-2,6-diaminoheptanedioate → LL-2,6-Diaminoheptanedioate + Succinate  (cytosol)
   Genes: 386585.9.peg.3481

11. diaminopimelate epimerase, EC 5.1.1.7
   LL-2,6-Diaminoheptanedioate ⇌ meso-2,6-Diaminoheptanedioate  (cytosol)
   Genes: 386585.9.peg.4946

12. diaminopimelate decarboxylase, EC 4.1.1.20
   meso-2,6-Diaminoheptanedioate + H+ → CO2 + L-lysinium(1+)  (cytosol)
   Genes: 386585.9.peg.3862

13. lysine decarboxylase, EC 4.1.1.18
   H+ + L-lysinium(1+) → 1,5-Diaminopentane + CO2  (cytosol)
   Genes: 386585.9.peg.291 or 386585.9.peg.5344

14. Cadaverine aminotranferase
   1,5-Diaminopentane + 2-Oxoglutarate → L-glutamate(1-) + H2O + H+ + Piperideine  (cytosol)

15. Piperideine dehydrogenase, EC 1.5.1
   2 H2O + NAD+ + Piperideine → 5-Aminopentanoate + H+ + NADH  (cytosol)